One subsystem of filtered-Reactions.tbl (DriesClose/Validation-PaRMMoSaHN), a genome-scale metabolic model of an organism or community that the file does not name: 25 reactions and 1 gene.

reaction | equation | compartment | EC | gene rule | PMID
2,5-dioxopentanoate:NADP+ 5-oxidoreductase | H2O + NADP + 2,5-Dioxopentanoate ⇌ 2 H+ + 2-Oxoglutarate + NADPH | cytosol | 1.2.1.3, 1.1.1.70 | HFBJIN_10130 | -
Acetaldehyde:NAD+ oxidoreductase | H2O + NAD + Acetaldehyde → 2 H+ + NADH + Acetate | cytosol | 1.2.1.3, 1.1.1.70 | HFBJIN_10130 | -
3-aminopropanal:NAD+ oxidoreductase | 2 H+ + NADH + beta-Alanine ⇌ H2O + NAD + 3-Aminopropanal | cytosol | 1.2.1.3, 1.1.1.70 | HFBJIN_10130 | -
D-Glyceraldehyde:NAD+ oxidoreductase | H2O + NAD + D-Glyceraldehyde → 2 H+ + NADH + Glycerate | cytosol | 1.2.1.3, 1.1.1.70 | HFBJIN_10130 | -
4-Aminobutyraldehyde:NAD+ oxidoreductase | H2O + NADP + 4-Aminobutanal → 2 H+ + NADPH + GABA | cytosol | 1.2.1.3, 1.1.1.70 | HFBJIN_10130 | -
4-aminobutanal:NAD+ 1-oxidoreductase | H2O + NAD + 4-Aminobutanal → 2 H+ + NADH + GABA | cytosol | 1.2.1.3, 1.1.1.70 | HFBJIN_10130 | -
Indole-3-acetaldehyde:NAD+ oxidoreductase | H2O + NAD + Indoleacetaldehyde ⇌ 2 H+ + NADH + Indoleacetate | cytosol | 1.2.1.3, 1.1.1.70 | HFBJIN_10130 | -
2-Propyn-1-al:NAD+ oxidoreductase | H2O + NAD + 2-Propyn-1-al ⇌ 2 H+ + NADH + Propynoate | cytosol | 1.2.1.3, 1.1.1.70 | HFBJIN_10130 | -
D-Glucuronolactone:NAD+ oxidoreductase | 2 H2O + NAD + Glucurone → 3 H+ + NADH + D-Glucarate | cytosol | 1.2.1.3, 1.1.1.70 | HFBJIN_10130 | -
4-Trimethylammoniobutanal:NAD+ 1-oxidoreductase | H2O + NAD + 4-Trimethylammoniobutanal ⇌ 2 H+ + NADH + gamma-butyrobetaine | cytosol | 1.2.1.3, 1.1.1.70 | HFBJIN_10130 | -
3,4-Dihydroxyphenylacetaldehyde:NAD+ oxidoreductase | H2O + NAD + Protocatechuatealdehyde ⇌ 2 H+ + NADH + Homoprotocatechuate | cytosol | 1.2.1.3, 1.1.1.70 | HFBJIN_10130 | -
(S)-Methylmalonate semialdehyde:NAD+ oxidoreductase | H2O + NAD + 3-Oxo-2-methylpropanoate ⇌ 2 H+ + NADH + Methylmalonate | cytosol | 1.2.1.3, 1.1.1.70 | HFBJIN_10130 | -
Imidazole acetaldehyde:NAD+ oxidoreductase | H2O + NAD + Imidazole acetaldehyde ⇌ 2 H+ + NADH + 4-Imidazoleacetate | cytosol | 1.2.1.3, 1.1.1.70 | HFBJIN_10130 | -
3alpha,7alpha-Dihydroxy-5beta-cholestan-26-al:NAD+ oxidoreductase | H2O + NAD + 3alpha,7alpha-Dihydroxy-5beta-cholestan-26-al ⇌ 2 H+ + NADH + 3alpha,7alpha-Dihydroxy-5beta-cholestanate | cytosol | 1.2.1.3, 1.1.1.70 | HFBJIN_10130 | -
3,4-Dihydroxymandelaldehyde:NAD+ oxidoreductase | H2O + NAD + 3,4-Dihydroxymandelaldehyde ⇌ 2 H+ + NADH + Dihydroxymandelic acid | cytosol | 1.2.1.3, 1.1.1.70 | HFBJIN_10130 | -
3-Methoxy-4-hydroxyphenylglycolaldehyde:NAD+ oxidoreductase | H2O + NAD + 3-Methoxy-4-hydroxyphenylglycolaldehyde ⇌ 2 H+ + NADH + Vanillylmandelic acid | cytosol | 1.2.1.3, 1.1.1.70 | HFBJIN_10130 | -
5-Hydroxyindoleacetaldehyde:NAD+ oxidoreductase | H2O + NAD + 5-Hydroxyindoleacetaldehyde ⇌ 2 H+ + NADH + 5-Hydroxyindoleacetate | cytosol | 1.2.1.3, 1.1.1.70 | HFBJIN_10130 | -
N4-Acetylaminobutanal:NAD+ oxidoreductase | H2O + NAD + N4-Acetylaminobutanal ⇌ 2 H+ + NADH + 4-Acetamidobutanoate | cytosol | 1.2.1.3, 1.1.1.70 | HFBJIN_10130 | -
Chloroacetaldehyde:NAD+ oxidoreductase | H2O + NAD + 2-Chloroethanal ⇌ 2 H+ + NADH + Chloroacetic acid | cytosol | 1.2.1.3, 1.1.1.70 | HFBJIN_10130 | -
Aldehyde:NAD+ oxidoreductase | H2O + NAD + Perillaldehyde ⇌ 2 H+ + NADH + Perillic acid | cytosol | 1.2.1.3, 1.1.1.70 | HFBJIN_10130 | -
1-octanal dehydrogenase (NAD+) | H2O + NAD + octanal ⇌ 2 H+ + NADH + octanoate | cytosol | 1.2.1.3, 1.1.1.70 | HFBJIN_10130 | -
fatty aldehyde dehydrogenase | H2O + NAD + 1-Octanal ⇌ 2 H+ + NADH + octanoate | cytosol | 1.2.1.3, 1.1.1.70 | HFBJIN_10130 | -
aldehyde dehydrogenase, putative / antiquitin, putative | H2O + NADP + Acetaldehyde → 2 H+ + NADPH + Acetate | cytosol | 1.2.1.3, 1.1.1.70 | HFBJIN_10130 | -
3-Butyn-1-al:NAD+ oxidoreductase | H2O + NAD + 3-Butyn-1-al ⇌ 2 H+ + NADH + 3-Butynoate | cytosol | 1.2.1.3, 1.1.1.70 | HFBJIN_10130 | -
ALDEHYDE DEHYDROGENASE | H2O + NAD + 2-Oxopropanal → 2 H+ + Pyruvate + NADH | cytosol | 1.2.1.3, 1.1.1.70 | HFBJIN_10130 | -

Subsystem: hypotaurine degradation